One subsystem of ecModel (SysBioChalmers/EnzymeConstrained_humanModels), a genome-scale metabolic model of Homo sapiens: 765 reactions and 7 genes (part 5 of 5).

- 0.00023148 prot_P33121 [extracellular] + pmet_HMR_2990_REV [endoplasmic reticulum] → 13,16,19-docosatrienoic acid [endoplasmic reticulum] + ATP [endoplasmic reticulum] + CoA [endoplasmic reticulum]. (reversible) (No4), encoded by ACSL1.
- 0.00023148 prot_Q9UKU0 [extracellular] + pmet_HMR_2990_REV [endoplasmic reticulum] → 13,16,19-docosatrienoic acid [endoplasmic reticulum] + ATP [endoplasmic reticulum] + CoA [endoplasmic reticulum]. (reversible) (No5), encoded by ACSL6.
- 0.00023148 prot_Q9ULC5 [extracellular] + pmet_HMR_2990_REV [endoplasmic reticulum] → 13,16,19-docosatrienoic acid [endoplasmic reticulum] + ATP [endoplasmic reticulum] + CoA [endoplasmic reticulum]. (reversible) (No6), encoded by ACSL5.
- 0.0095785 prot_O95573 [extracellular] + pmet_HMR_2990 [endoplasmic reticulum] → 13,16,19-docosatrienoyl-CoA [endoplasmic reticulum] + AMP [endoplasmic reticulum] + PPi [endoplasmic reticulum]. (No2), encoded by ACSL3.
- 0.0095785 prot_O14975 [extracellular] + pmet_HMR_2990 [endoplasmic reticulum] → 13,16,19-docosatrienoyl-CoA [endoplasmic reticulum] + AMP [endoplasmic reticulum] + PPi [endoplasmic reticulum]. (No3), encoded by SLC27A2.
- 0.0095785 prot_P33121 [extracellular] + pmet_HMR_2990 [endoplasmic reticulum] → 13,16,19-docosatrienoyl-CoA [endoplasmic reticulum] + AMP [endoplasmic reticulum] + PPi [endoplasmic reticulum]. (No4), encoded by ACSL1.
- 0.0095785 prot_Q9UKU0 [extracellular] + pmet_HMR_2990 [endoplasmic reticulum] → 13,16,19-docosatrienoyl-CoA [endoplasmic reticulum] + AMP [endoplasmic reticulum] + PPi [endoplasmic reticulum]. (No5), encoded by ACSL6.
- 0.0095785 prot_Q9ULC5 [extracellular] + pmet_HMR_2990 [endoplasmic reticulum] → 13,16,19-docosatrienoyl-CoA [endoplasmic reticulum] + AMP [endoplasmic reticulum] + PPi [endoplasmic reticulum]. (No6), encoded by ACSL5.
- AMP + linoleoyl-CoA + PPi → pmet_HMR_2991 in the endoplasmic reticulum. (arm), encoded by ACSL4 or ACSL3 or SLC27A2 or ACSL1 or ACSL6 or ACSL5.
- 0.00023148 prot_O60488 [extracellular] + pmet_HMR_2991 [endoplasmic reticulum] → ATP [endoplasmic reticulum] + CoA [endoplasmic reticulum] + linoleate [endoplasmic reticulum]. (No1), encoded by ACSL4.
- ATP + CoA + linoleate → pmet_HMR_2991_REV in the endoplasmic reticulum. (reversible) (arm), encoded by ACSL4 or ACSL3 or SLC27A2 or ACSL1 or ACSL6 or ACSL5.
- 0.0095785 prot_O60488 [extracellular] + pmet_HMR_2991_REV [endoplasmic reticulum] → AMP [endoplasmic reticulum] + linoleoyl-CoA [endoplasmic reticulum] + PPi [endoplasmic reticulum]. (reversible) (No1), encoded by ACSL4.
- 0.0095785 prot_O95573 [extracellular] + pmet_HMR_2991_REV [endoplasmic reticulum] → AMP [endoplasmic reticulum] + linoleoyl-CoA [endoplasmic reticulum] + PPi [endoplasmic reticulum]. (reversible) (No2), encoded by ACSL3.
- 0.0095785 prot_O14975 [extracellular] + pmet_HMR_2991_REV [endoplasmic reticulum] → AMP [endoplasmic reticulum] + linoleoyl-CoA [endoplasmic reticulum] + PPi [endoplasmic reticulum]. (reversible) (No3), encoded by SLC27A2.
- 0.0095785 prot_P33121 [extracellular] + pmet_HMR_2991_REV [endoplasmic reticulum] → AMP [endoplasmic reticulum] + linoleoyl-CoA [endoplasmic reticulum] + PPi [endoplasmic reticulum]. (reversible) (No4), encoded by ACSL1.
- 0.0095785 prot_Q9UKU0 [extracellular] + pmet_HMR_2991_REV [endoplasmic reticulum] → AMP [endoplasmic reticulum] + linoleoyl-CoA [endoplasmic reticulum] + PPi [endoplasmic reticulum]. (reversible) (No5), encoded by ACSL6.
- 0.0095785 prot_Q9ULC5 [extracellular] + pmet_HMR_2991_REV [endoplasmic reticulum] → AMP [endoplasmic reticulum] + linoleoyl-CoA [endoplasmic reticulum] + PPi [endoplasmic reticulum]. (reversible) (No6), encoded by ACSL5.
- 0.00023148 prot_O95573 [extracellular] + pmet_HMR_2991 [endoplasmic reticulum] → ATP [endoplasmic reticulum] + CoA [endoplasmic reticulum] + linoleate [endoplasmic reticulum]. (No2), encoded by ACSL3.
- 0.00023148 prot_O14975 [extracellular] + pmet_HMR_2991 [endoplasmic reticulum] → ATP [endoplasmic reticulum] + CoA [endoplasmic reticulum] + linoleate [endoplasmic reticulum]. (No3), encoded by SLC27A2.
- 0.00023148 prot_P33121 [extracellular] + pmet_HMR_2991 [endoplasmic reticulum] → ATP [endoplasmic reticulum] + CoA [endoplasmic reticulum] + linoleate [endoplasmic reticulum]. (No4), encoded by ACSL1.
- 0.00023148 prot_Q9UKU0 [extracellular] + pmet_HMR_2991 [endoplasmic reticulum] → ATP [endoplasmic reticulum] + CoA [endoplasmic reticulum] + linoleate [endoplasmic reticulum]. (No5), encoded by ACSL6.
- 0.00023148 prot_Q9ULC5 [extracellular] + pmet_HMR_2991 [endoplasmic reticulum] → ATP [endoplasmic reticulum] + CoA [endoplasmic reticulum] + linoleate [endoplasmic reticulum]. (No6), encoded by ACSL5.
- AMP + gamma-linolenoyl-CoA + PPi → pmet_HMR_2992 in the endoplasmic reticulum. (arm), encoded by ACSL4 or ACSL3 or SLC27A2 or ACSL1 or ACSL6 or ACSL5.
- 0.00023148 prot_O60488 [extracellular] + pmet_HMR_2992 [endoplasmic reticulum] → ATP [endoplasmic reticulum] + CoA [endoplasmic reticulum] + gamma-linolenate [endoplasmic reticulum]. (No1), encoded by ACSL4.
- ATP + CoA + gamma-linolenate → pmet_HMR_2992_REV in the endoplasmic reticulum. (reversible) (arm), encoded by ACSL4 or ACSL3 or SLC27A2 or ACSL1 or ACSL6 or ACSL5.
- 0.0095785 prot_O60488 [extracellular] + pmet_HMR_2992_REV [endoplasmic reticulum] → AMP [endoplasmic reticulum] + gamma-linolenoyl-CoA [endoplasmic reticulum] + PPi [endoplasmic reticulum]. (reversible) (No1), encoded by ACSL4.
- 0.0095785 prot_O95573 [extracellular] + pmet_HMR_2992_REV [endoplasmic reticulum] → AMP [endoplasmic reticulum] + gamma-linolenoyl-CoA [endoplasmic reticulum] + PPi [endoplasmic reticulum]. (reversible) (No2), encoded by ACSL3.
- 0.0095785 prot_O14975 [extracellular] + pmet_HMR_2992_REV [endoplasmic reticulum] → AMP [endoplasmic reticulum] + gamma-linolenoyl-CoA [endoplasmic reticulum] + PPi [endoplasmic reticulum]. (reversible) (No3), encoded by SLC27A2.
- 0.0095785 prot_P33121 [extracellular] + pmet_HMR_2992_REV [endoplasmic reticulum] → AMP [endoplasmic reticulum] + gamma-linolenoyl-CoA [endoplasmic reticulum] + PPi [endoplasmic reticulum]. (reversible) (No4), encoded by ACSL1.
- 0.0095785 prot_Q9UKU0 [extracellular] + pmet_HMR_2992_REV [endoplasmic reticulum] → AMP [endoplasmic reticulum] + gamma-linolenoyl-CoA [endoplasmic reticulum] + PPi [endoplasmic reticulum]. (reversible) (No5), encoded by ACSL6.
- 0.0095785 prot_Q9ULC5 [extracellular] + pmet_HMR_2992_REV [endoplasmic reticulum] → AMP [endoplasmic reticulum] + gamma-linolenoyl-CoA [endoplasmic reticulum] + PPi [endoplasmic reticulum]. (reversible) (No6), encoded by ACSL5.
- 0.00023148 prot_O95573 [extracellular] + pmet_HMR_2992 [endoplasmic reticulum] → ATP [endoplasmic reticulum] + CoA [endoplasmic reticulum] + gamma-linolenate [endoplasmic reticulum]. (No2), encoded by ACSL3.
- 0.00023148 prot_O14975 [extracellular] + pmet_HMR_2992 [endoplasmic reticulum] → ATP [endoplasmic reticulum] + CoA [endoplasmic reticulum] + gamma-linolenate [endoplasmic reticulum]. (No3), encoded by SLC27A2.
- 0.00023148 prot_P33121 [extracellular] + pmet_HMR_2992 [endoplasmic reticulum] → ATP [endoplasmic reticulum] + CoA [endoplasmic reticulum] + gamma-linolenate [endoplasmic reticulum]. (No4), encoded by ACSL1.
- 0.00023148 prot_Q9UKU0 [extracellular] + pmet_HMR_2992 [endoplasmic reticulum] → ATP [endoplasmic reticulum] + CoA [endoplasmic reticulum] + gamma-linolenate [endoplasmic reticulum]. (No5), encoded by ACSL6.
- 0.00023148 prot_Q9ULC5 [extracellular] + pmet_HMR_2992 [endoplasmic reticulum] → ATP [endoplasmic reticulum] + CoA [endoplasmic reticulum] + gamma-linolenate [endoplasmic reticulum]. (No6), encoded by ACSL5.
- AMP + dihomo-gamma-linolenoyl-CoA + PPi → pmet_HMR_2994 in the endoplasmic reticulum. (arm), encoded by ACSL4 or ACSL3 or SLC27A2 or ACSL1 or ACSL6 or ACSL5.
- 0.00023148 prot_O60488 [extracellular] + pmet_HMR_2994 [endoplasmic reticulum] → ATP [endoplasmic reticulum] + CoA [endoplasmic reticulum] + dihomo-gamma-linolenate [endoplasmic reticulum]. (No1), encoded by ACSL4.
- ATP + CoA + dihomo-gamma-linolenate → pmet_HMR_2994_REV in the endoplasmic reticulum. (reversible) (arm), encoded by ACSL4 or ACSL3 or SLC27A2 or ACSL1 or ACSL6 or ACSL5.
- 0.0095785 prot_O60488 [extracellular] + pmet_HMR_2994_REV [endoplasmic reticulum] → AMP [endoplasmic reticulum] + dihomo-gamma-linolenoyl-CoA [endoplasmic reticulum] + PPi [endoplasmic reticulum]. (reversible) (No1), encoded by ACSL4.
- 0.0095785 prot_O95573 [extracellular] + pmet_HMR_2994_REV [endoplasmic reticulum] → AMP [endoplasmic reticulum] + dihomo-gamma-linolenoyl-CoA [endoplasmic reticulum] + PPi [endoplasmic reticulum]. (reversible) (No2), encoded by ACSL3.
- 0.0095785 prot_O14975 [extracellular] + pmet_HMR_2994_REV [endoplasmic reticulum] → AMP [endoplasmic reticulum] + dihomo-gamma-linolenoyl-CoA [endoplasmic reticulum] + PPi [endoplasmic reticulum]. (reversible) (No3), encoded by SLC27A2.
- 0.0095785 prot_P33121 [extracellular] + pmet_HMR_2994_REV [endoplasmic reticulum] → AMP [endoplasmic reticulum] + dihomo-gamma-linolenoyl-CoA [endoplasmic reticulum] + PPi [endoplasmic reticulum]. (reversible) (No4), encoded by ACSL1.
- 0.0095785 prot_Q9UKU0 [extracellular] + pmet_HMR_2994_REV [endoplasmic reticulum] → AMP [endoplasmic reticulum] + dihomo-gamma-linolenoyl-CoA [endoplasmic reticulum] + PPi [endoplasmic reticulum]. (reversible) (No5), encoded by ACSL6.
- 0.0095785 prot_Q9ULC5 [extracellular] + pmet_HMR_2994_REV [endoplasmic reticulum] → AMP [endoplasmic reticulum] + dihomo-gamma-linolenoyl-CoA [endoplasmic reticulum] + PPi [endoplasmic reticulum]. (reversible) (No6), encoded by ACSL5.
- 0.00023148 prot_O95573 [extracellular] + pmet_HMR_2994 [endoplasmic reticulum] → ATP [endoplasmic reticulum] + CoA [endoplasmic reticulum] + dihomo-gamma-linolenate [endoplasmic reticulum]. (No2), encoded by ACSL3.
- 0.00023148 prot_O14975 [extracellular] + pmet_HMR_2994 [endoplasmic reticulum] → ATP [endoplasmic reticulum] + CoA [endoplasmic reticulum] + dihomo-gamma-linolenate [endoplasmic reticulum]. (No3), encoded by SLC27A2.
- 0.00023148 prot_P33121 [extracellular] + pmet_HMR_2994 [endoplasmic reticulum] → ATP [endoplasmic reticulum] + CoA [endoplasmic reticulum] + dihomo-gamma-linolenate [endoplasmic reticulum]. (No4), encoded by ACSL1.
- 0.00023148 prot_Q9UKU0 [extracellular] + pmet_HMR_2994 [endoplasmic reticulum] → ATP [endoplasmic reticulum] + CoA [endoplasmic reticulum] + dihomo-gamma-linolenate [endoplasmic reticulum]. (No5), encoded by ACSL6.
- 0.00023148 prot_Q9ULC5 [extracellular] + pmet_HMR_2994 [endoplasmic reticulum] → ATP [endoplasmic reticulum] + CoA [endoplasmic reticulum] + dihomo-gamma-linolenate [endoplasmic reticulum]. (No6), encoded by ACSL5.
- AMP + arachidonyl-CoA + PPi → pmet_HMR_2996 in the endoplasmic reticulum. (arm), encoded by ACSL4 or ACSL3 or SLC27A2 or ACSL1 or ACSL6 or ACSL5.
- 0.00023148 prot_O60488 [extracellular] + pmet_HMR_2996 [endoplasmic reticulum] → arachidonate [endoplasmic reticulum] + ATP [endoplasmic reticulum] + CoA [endoplasmic reticulum]. (No1), encoded by ACSL4.
- arachidonate + ATP + CoA → pmet_HMR_2996_REV in the endoplasmic reticulum. (reversible) (arm), encoded by ACSL4 or ACSL3 or SLC27A2 or ACSL1 or ACSL6 or ACSL5.
- 0.0095785 prot_O60488 [extracellular] + pmet_HMR_2996_REV [endoplasmic reticulum] → AMP [endoplasmic reticulum] + arachidonyl-CoA [endoplasmic reticulum] + PPi [endoplasmic reticulum]. (reversible) (No1), encoded by ACSL4.
- 0.0095785 prot_O95573 [extracellular] + pmet_HMR_2996_REV [endoplasmic reticulum] → AMP [endoplasmic reticulum] + arachidonyl-CoA [endoplasmic reticulum] + PPi [endoplasmic reticulum]. (reversible) (No2), encoded by ACSL3.
- 0.0095785 prot_O14975 [extracellular] + pmet_HMR_2996_REV [endoplasmic reticulum] → AMP [endoplasmic reticulum] + arachidonyl-CoA [endoplasmic reticulum] + PPi [endoplasmic reticulum]. (reversible) (No3), encoded by SLC27A2.
- 0.0095785 prot_P33121 [extracellular] + pmet_HMR_2996_REV [endoplasmic reticulum] → AMP [endoplasmic reticulum] + arachidonyl-CoA [endoplasmic reticulum] + PPi [endoplasmic reticulum]. (reversible) (No4), encoded by ACSL1.
- 0.0095785 prot_Q9UKU0 [extracellular] + pmet_HMR_2996_REV [endoplasmic reticulum] → AMP [endoplasmic reticulum] + arachidonyl-CoA [endoplasmic reticulum] + PPi [endoplasmic reticulum]. (reversible) (No5), encoded by ACSL6.
- 0.0095785 prot_Q9ULC5 [extracellular] + pmet_HMR_2996_REV [endoplasmic reticulum] → AMP [endoplasmic reticulum] + arachidonyl-CoA [endoplasmic reticulum] + PPi [endoplasmic reticulum]. (reversible) (No6), encoded by ACSL5.
- 0.00023148 prot_O95573 [extracellular] + pmet_HMR_2996 [endoplasmic reticulum] → arachidonate [endoplasmic reticulum] + ATP [endoplasmic reticulum] + CoA [endoplasmic reticulum]. (No2), encoded by ACSL3.
- 0.00023148 prot_O14975 [extracellular] + pmet_HMR_2996 [endoplasmic reticulum] → arachidonate [endoplasmic reticulum] + ATP [endoplasmic reticulum] + CoA [endoplasmic reticulum]. (No3), encoded by SLC27A2.
- 0.00023148 prot_P33121 [extracellular] + pmet_HMR_2996 [endoplasmic reticulum] → arachidonate [endoplasmic reticulum] + ATP [endoplasmic reticulum] + CoA [endoplasmic reticulum]. (No4), encoded by ACSL1.
- 0.00023148 prot_Q9UKU0 [extracellular] + pmet_HMR_2996 [endoplasmic reticulum] → arachidonate [endoplasmic reticulum] + ATP [endoplasmic reticulum] + CoA [endoplasmic reticulum]. (No5), encoded by ACSL6.
- 0.00023148 prot_Q9ULC5 [extracellular] + pmet_HMR_2996 [endoplasmic reticulum] → arachidonate [endoplasmic reticulum] + ATP [endoplasmic reticulum] + CoA [endoplasmic reticulum]. (No6), encoded by ACSL5.
- (7Z,10Z,13Z,16Z)-docosatetraenoyl-CoA + AMP + PPi → pmet_HMR_2998 in the endoplasmic reticulum. (arm), encoded by ACSL4 or ACSL3 or SLC27A2 or ACSL1 or ACSL6 or ACSL5.
- 0.00023148 prot_O60488 [extracellular] + pmet_HMR_2998 [endoplasmic reticulum] → adrenic acid [endoplasmic reticulum] + ATP [endoplasmic reticulum] + CoA [endoplasmic reticulum]. (No1), encoded by ACSL4.
- adrenic acid + ATP + CoA → pmet_HMR_2998_REV in the endoplasmic reticulum. (reversible) (arm), encoded by ACSL4 or ACSL3 or SLC27A2 or ACSL1 or ACSL6 or ACSL5.
- 0.0095785 prot_O60488 [extracellular] + pmet_HMR_2998_REV [endoplasmic reticulum] → (7Z,10Z,13Z,16Z)-docosatetraenoyl-CoA [endoplasmic reticulum] + AMP [endoplasmic reticulum] + PPi [endoplasmic reticulum]. (reversible) (No1), encoded by ACSL4.
- 0.0095785 prot_O95573 [extracellular] + pmet_HMR_2998_REV [endoplasmic reticulum] → (7Z,10Z,13Z,16Z)-docosatetraenoyl-CoA [endoplasmic reticulum] + AMP [endoplasmic reticulum] + PPi [endoplasmic reticulum]. (reversible) (No2), encoded by ACSL3.
- 0.0095785 prot_O14975 [extracellular] + pmet_HMR_2998_REV [endoplasmic reticulum] → (7Z,10Z,13Z,16Z)-docosatetraenoyl-CoA [endoplasmic reticulum] + AMP [endoplasmic reticulum] + PPi [endoplasmic reticulum]. (reversible) (No3), encoded by SLC27A2.
- 0.0095785 prot_P33121 [extracellular] + pmet_HMR_2998_REV [endoplasmic reticulum] → (7Z,10Z,13Z,16Z)-docosatetraenoyl-CoA [endoplasmic reticulum] + AMP [endoplasmic reticulum] + PPi [endoplasmic reticulum]. (reversible) (No4), encoded by ACSL1.
- 0.0095785 prot_Q9UKU0 [extracellular] + pmet_HMR_2998_REV [endoplasmic reticulum] → (7Z,10Z,13Z,16Z)-docosatetraenoyl-CoA [endoplasmic reticulum] + AMP [endoplasmic reticulum] + PPi [endoplasmic reticulum]. (reversible) (No5), encoded by ACSL6.
- 0.0095785 prot_Q9ULC5 [extracellular] + pmet_HMR_2998_REV [endoplasmic reticulum] → (7Z,10Z,13Z,16Z)-docosatetraenoyl-CoA [endoplasmic reticulum] + AMP [endoplasmic reticulum] + PPi [endoplasmic reticulum]. (reversible) (No6), encoded by ACSL5.
- 0.00023148 prot_O95573 [extracellular] + pmet_HMR_2998 [endoplasmic reticulum] → adrenic acid [endoplasmic reticulum] + ATP [endoplasmic reticulum] + CoA [endoplasmic reticulum]. (No2), encoded by ACSL3.
- 0.00023148 prot_O14975 [extracellular] + pmet_HMR_2998 [endoplasmic reticulum] → adrenic acid [endoplasmic reticulum] + ATP [endoplasmic reticulum] + CoA [endoplasmic reticulum]. (No3), encoded by SLC27A2.
- 0.00023148 prot_P33121 [extracellular] + pmet_HMR_2998 [endoplasmic reticulum] → adrenic acid [endoplasmic reticulum] + ATP [endoplasmic reticulum] + CoA [endoplasmic reticulum]. (No4), encoded by ACSL1.
- 0.00023148 prot_Q9UKU0 [extracellular] + pmet_HMR_2998 [endoplasmic reticulum] → adrenic acid [endoplasmic reticulum] + ATP [endoplasmic reticulum] + CoA [endoplasmic reticulum]. (No5), encoded by ACSL6.
- 0.00023148 prot_Q9ULC5 [extracellular] + pmet_HMR_2998 [endoplasmic reticulum] → adrenic acid [endoplasmic reticulum] + ATP [endoplasmic reticulum] + CoA [endoplasmic reticulum]. (No6), encoded by ACSL5.
- (9Z,12Z,15Z,18Z)-TTA + ATP + CoA → pmet_HMR_2999 in the endoplasmic reticulum. (arm), encoded by ACSL4 or ACSL3 or SLC27A2 or ACSL1 or ACSL6 or ACSL5.
- 0.0095785 prot_O60488 [extracellular] + pmet_HMR_2999 [endoplasmic reticulum] → (9Z,12Z,15Z,18Z)-tetracosatetraenoyl-CoA [endoplasmic reticulum] + AMP [endoplasmic reticulum] + PPi [endoplasmic reticulum]. (No1), encoded by ACSL4.
- (9Z,12Z,15Z,18Z)-tetracosatetraenoyl-CoA + AMP + PPi → pmet_HMR_2999_REV in the endoplasmic reticulum. (reversible) (arm), encoded by ACSL4 or ACSL3 or SLC27A2 or ACSL1 or ACSL6 or ACSL5.
- 0.00023148 prot_O60488 [extracellular] + pmet_HMR_2999_REV [endoplasmic reticulum] → (9Z,12Z,15Z,18Z)-TTA [endoplasmic reticulum] + ATP [endoplasmic reticulum] + CoA [endoplasmic reticulum]. (reversible) (No1), encoded by ACSL4.
- 0.00023148 prot_O95573 [extracellular] + pmet_HMR_2999_REV [endoplasmic reticulum] → (9Z,12Z,15Z,18Z)-TTA [endoplasmic reticulum] + ATP [endoplasmic reticulum] + CoA [endoplasmic reticulum]. (reversible) (No2), encoded by ACSL3.
- 0.00023148 prot_O14975 [extracellular] + pmet_HMR_2999_REV [endoplasmic reticulum] → (9Z,12Z,15Z,18Z)-TTA [endoplasmic reticulum] + ATP [endoplasmic reticulum] + CoA [endoplasmic reticulum]. (reversible) (No3), encoded by SLC27A2.
- 0.00023148 prot_P33121 [extracellular] + pmet_HMR_2999_REV [endoplasmic reticulum] → (9Z,12Z,15Z,18Z)-TTA [endoplasmic reticulum] + ATP [endoplasmic reticulum] + CoA [endoplasmic reticulum]. (reversible) (No4), encoded by ACSL1.
- 0.00023148 prot_Q9UKU0 [extracellular] + pmet_HMR_2999_REV [endoplasmic reticulum] → (9Z,12Z,15Z,18Z)-TTA [endoplasmic reticulum] + ATP [endoplasmic reticulum] + CoA [endoplasmic reticulum]. (reversible) (No5), encoded by ACSL6.
- 0.00023148 prot_Q9ULC5 [extracellular] + pmet_HMR_2999_REV [endoplasmic reticulum] → (9Z,12Z,15Z,18Z)-TTA [endoplasmic reticulum] + ATP [endoplasmic reticulum] + CoA [endoplasmic reticulum]. (reversible) (No6), encoded by ACSL5.
- 0.0095785 prot_O95573 [extracellular] + pmet_HMR_2999 [endoplasmic reticulum] → (9Z,12Z,15Z,18Z)-tetracosatetraenoyl-CoA [endoplasmic reticulum] + AMP [endoplasmic reticulum] + PPi [endoplasmic reticulum]. (No2), encoded by ACSL3.
- 0.0095785 prot_O14975 [extracellular] + pmet_HMR_2999 [endoplasmic reticulum] → (9Z,12Z,15Z,18Z)-tetracosatetraenoyl-CoA [endoplasmic reticulum] + AMP [endoplasmic reticulum] + PPi [endoplasmic reticulum]. (No3), encoded by SLC27A2.
- 0.0095785 prot_P33121 [extracellular] + pmet_HMR_2999 [endoplasmic reticulum] → (9Z,12Z,15Z,18Z)-tetracosatetraenoyl-CoA [endoplasmic reticulum] + AMP [endoplasmic reticulum] + PPi [endoplasmic reticulum]. (No4), encoded by ACSL1.
- 0.0095785 prot_Q9UKU0 [extracellular] + pmet_HMR_2999 [endoplasmic reticulum] → (9Z,12Z,15Z,18Z)-tetracosatetraenoyl-CoA [endoplasmic reticulum] + AMP [endoplasmic reticulum] + PPi [endoplasmic reticulum]. (No5), encoded by ACSL6.
- 0.0095785 prot_Q9ULC5 [extracellular] + pmet_HMR_2999 [endoplasmic reticulum] → (9Z,12Z,15Z,18Z)-tetracosatetraenoyl-CoA [endoplasmic reticulum] + AMP [endoplasmic reticulum] + PPi [endoplasmic reticulum]. (No6), encoded by ACSL5.
- (6Z,9Z,12Z,15Z,18Z)-TPA + ATP + CoA → pmet_HMR_3000 in the endoplasmic reticulum. (arm), encoded by ACSL4 or ACSL3 or SLC27A2 or ACSL1 or ACSL6 or ACSL5.
- 0.0095785 prot_O60488 [extracellular] + pmet_HMR_3000 [endoplasmic reticulum] → (6Z,9Z,12Z,15Z,18Z)-tetracosapentaenoyl-CoA [endoplasmic reticulum] + AMP [endoplasmic reticulum] + PPi [endoplasmic reticulum]. (No1), encoded by ACSL4.
- (6Z,9Z,12Z,15Z,18Z)-tetracosapentaenoyl-CoA + AMP + PPi → pmet_HMR_3000_REV in the endoplasmic reticulum. (reversible) (arm), encoded by ACSL4 or ACSL3 or SLC27A2 or ACSL1 or ACSL6 or ACSL5.
- 0.00023148 prot_O60488 [extracellular] + pmet_HMR_3000_REV [endoplasmic reticulum] → (6Z,9Z,12Z,15Z,18Z)-TPA [endoplasmic reticulum] + ATP [endoplasmic reticulum] + CoA [endoplasmic reticulum]. (reversible) (No1), encoded by ACSL4.
- 0.00023148 prot_O95573 [extracellular] + pmet_HMR_3000_REV [endoplasmic reticulum] → (6Z,9Z,12Z,15Z,18Z)-TPA [endoplasmic reticulum] + ATP [endoplasmic reticulum] + CoA [endoplasmic reticulum]. (reversible) (No2), encoded by ACSL3.
- 0.00023148 prot_O14975 [extracellular] + pmet_HMR_3000_REV [endoplasmic reticulum] → (6Z,9Z,12Z,15Z,18Z)-TPA [endoplasmic reticulum] + ATP [endoplasmic reticulum] + CoA [endoplasmic reticulum]. (reversible) (No3), encoded by SLC27A2.
- 0.00023148 prot_P33121 [extracellular] + pmet_HMR_3000_REV [endoplasmic reticulum] → (6Z,9Z,12Z,15Z,18Z)-TPA [endoplasmic reticulum] + ATP [endoplasmic reticulum] + CoA [endoplasmic reticulum]. (reversible) (No4), encoded by ACSL1.
- 0.00023148 prot_Q9UKU0 [extracellular] + pmet_HMR_3000_REV [endoplasmic reticulum] → (6Z,9Z,12Z,15Z,18Z)-TPA [endoplasmic reticulum] + ATP [endoplasmic reticulum] + CoA [endoplasmic reticulum]. (reversible) (No5), encoded by ACSL6.
- 0.00023148 prot_Q9ULC5 [extracellular] + pmet_HMR_3000_REV [endoplasmic reticulum] → (6Z,9Z,12Z,15Z,18Z)-TPA [endoplasmic reticulum] + ATP [endoplasmic reticulum] + CoA [endoplasmic reticulum]. (reversible) (No6), encoded by ACSL5.
- 0.0095785 prot_O95573 [extracellular] + pmet_HMR_3000 [endoplasmic reticulum] → (6Z,9Z,12Z,15Z,18Z)-tetracosapentaenoyl-CoA [endoplasmic reticulum] + AMP [endoplasmic reticulum] + PPi [endoplasmic reticulum]. (No2), encoded by ACSL3.
- 0.0095785 prot_O14975 [extracellular] + pmet_HMR_3000 [endoplasmic reticulum] → (6Z,9Z,12Z,15Z,18Z)-tetracosapentaenoyl-CoA [endoplasmic reticulum] + AMP [endoplasmic reticulum] + PPi [endoplasmic reticulum]. (No3), encoded by SLC27A2.
- 0.0095785 prot_P33121 [extracellular] + pmet_HMR_3000 [endoplasmic reticulum] → (6Z,9Z,12Z,15Z,18Z)-tetracosapentaenoyl-CoA [endoplasmic reticulum] + AMP [endoplasmic reticulum] + PPi [endoplasmic reticulum]. (No4), encoded by ACSL1.
- 0.0095785 prot_Q9UKU0 [extracellular] + pmet_HMR_3000 [endoplasmic reticulum] → (6Z,9Z,12Z,15Z,18Z)-tetracosapentaenoyl-CoA [endoplasmic reticulum] + AMP [endoplasmic reticulum] + PPi [endoplasmic reticulum]. (No5), encoded by ACSL6.
- 0.0095785 prot_Q9ULC5 [extracellular] + pmet_HMR_3000 [endoplasmic reticulum] → (6Z,9Z,12Z,15Z,18Z)-tetracosapentaenoyl-CoA [endoplasmic reticulum] + AMP [endoplasmic reticulum] + PPi [endoplasmic reticulum]. (No6), encoded by ACSL5.
- (4Z,7Z,10Z,13Z,16Z)-DPA + ATP + CoA → pmet_HMR_3001 in the endoplasmic reticulum. (arm), encoded by ACSL4 or ACSL3 or SLC27A2 or ACSL1 or ACSL6 or ACSL5.
- 0.0095785 prot_O60488 [extracellular] + pmet_HMR_3001 [endoplasmic reticulum] → (4Z,7Z,10Z,13Z,16Z)-docosapentaenoyl-CoA [endoplasmic reticulum] + AMP [endoplasmic reticulum] + PPi [endoplasmic reticulum]. (No1), encoded by ACSL4.
- (4Z,7Z,10Z,13Z,16Z)-docosapentaenoyl-CoA + AMP + PPi → pmet_HMR_3001_REV in the endoplasmic reticulum. (reversible) (arm), encoded by ACSL4 or ACSL3 or SLC27A2 or ACSL1 or ACSL6 or ACSL5.
- 0.00023148 prot_O60488 [extracellular] + pmet_HMR_3001_REV [endoplasmic reticulum] → (4Z,7Z,10Z,13Z,16Z)-DPA [endoplasmic reticulum] + ATP [endoplasmic reticulum] + CoA [endoplasmic reticulum]. (reversible) (No1), encoded by ACSL4.
- 0.00023148 prot_O95573 [extracellular] + pmet_HMR_3001_REV [endoplasmic reticulum] → (4Z,7Z,10Z,13Z,16Z)-DPA [endoplasmic reticulum] + ATP [endoplasmic reticulum] + CoA [endoplasmic reticulum]. (reversible) (No2), encoded by ACSL3.
- 0.00023148 prot_O14975 [extracellular] + pmet_HMR_3001_REV [endoplasmic reticulum] → (4Z,7Z,10Z,13Z,16Z)-DPA [endoplasmic reticulum] + ATP [endoplasmic reticulum] + CoA [endoplasmic reticulum]. (reversible) (No3), encoded by SLC27A2.
- 0.00023148 prot_P33121 [extracellular] + pmet_HMR_3001_REV [endoplasmic reticulum] → (4Z,7Z,10Z,13Z,16Z)-DPA [endoplasmic reticulum] + ATP [endoplasmic reticulum] + CoA [endoplasmic reticulum]. (reversible) (No4), encoded by ACSL1.
- 0.00023148 prot_Q9UKU0 [extracellular] + pmet_HMR_3001_REV [endoplasmic reticulum] → (4Z,7Z,10Z,13Z,16Z)-DPA [endoplasmic reticulum] + ATP [endoplasmic reticulum] + CoA [endoplasmic reticulum]. (reversible) (No5), encoded by ACSL6.
- 0.00023148 prot_Q9ULC5 [extracellular] + pmet_HMR_3001_REV [endoplasmic reticulum] → (4Z,7Z,10Z,13Z,16Z)-DPA [endoplasmic reticulum] + ATP [endoplasmic reticulum] + CoA [endoplasmic reticulum]. (reversible) (No6), encoded by ACSL5.
- 0.0095785 prot_O95573 [extracellular] + pmet_HMR_3001 [endoplasmic reticulum] → (4Z,7Z,10Z,13Z,16Z)-docosapentaenoyl-CoA [endoplasmic reticulum] + AMP [endoplasmic reticulum] + PPi [endoplasmic reticulum]. (No2), encoded by ACSL3.
- 0.0095785 prot_O14975 [extracellular] + pmet_HMR_3001 [endoplasmic reticulum] → (4Z,7Z,10Z,13Z,16Z)-docosapentaenoyl-CoA [endoplasmic reticulum] + AMP [endoplasmic reticulum] + PPi [endoplasmic reticulum]. (No3), encoded by SLC27A2.
- 0.0095785 prot_P33121 [extracellular] + pmet_HMR_3001 [endoplasmic reticulum] → (4Z,7Z,10Z,13Z,16Z)-docosapentaenoyl-CoA [endoplasmic reticulum] + AMP [endoplasmic reticulum] + PPi [endoplasmic reticulum]. (No4), encoded by ACSL1.
- 0.0095785 prot_Q9UKU0 [extracellular] + pmet_HMR_3001 [endoplasmic reticulum] → (4Z,7Z,10Z,13Z,16Z)-docosapentaenoyl-CoA [endoplasmic reticulum] + AMP [endoplasmic reticulum] + PPi [endoplasmic reticulum]. (No5), encoded by ACSL6.
- 0.0095785 prot_Q9ULC5 [extracellular] + pmet_HMR_3001 [endoplasmic reticulum] → (4Z,7Z,10Z,13Z,16Z)-docosapentaenoyl-CoA [endoplasmic reticulum] + AMP [endoplasmic reticulum] + PPi [endoplasmic reticulum]. (No6), encoded by ACSL5.
- (11Z,14Z)-eicosadienoic acid + ATP + CoA → pmet_HMR_3002 in the endoplasmic reticulum. (arm), encoded by ACSL4 or ACSL3 or SLC27A2 or ACSL1 or ACSL6 or ACSL5.
- 0.0095785 prot_O60488 [extracellular] + pmet_HMR_3002 [endoplasmic reticulum] → (11Z,14Z)-eicosadienoyl-CoA [endoplasmic reticulum] + AMP [endoplasmic reticulum] + PPi [endoplasmic reticulum]. (No1), encoded by ACSL4.
- (11Z,14Z)-eicosadienoyl-CoA + AMP + PPi → pmet_HMR_3002_REV in the endoplasmic reticulum. (reversible) (arm), encoded by ACSL4 or ACSL3 or SLC27A2 or ACSL1 or ACSL6 or ACSL5.
- 0.00023148 prot_O60488 [extracellular] + pmet_HMR_3002_REV [endoplasmic reticulum] → (11Z,14Z)-eicosadienoic acid [endoplasmic reticulum] + ATP [endoplasmic reticulum] + CoA [endoplasmic reticulum]. (reversible) (No1), encoded by ACSL4.
- 0.00023148 prot_O95573 [extracellular] + pmet_HMR_3002_REV [endoplasmic reticulum] → (11Z,14Z)-eicosadienoic acid [endoplasmic reticulum] + ATP [endoplasmic reticulum] + CoA [endoplasmic reticulum]. (reversible) (No2), encoded by ACSL3.
- 0.00023148 prot_O14975 [extracellular] + pmet_HMR_3002_REV [endoplasmic reticulum] → (11Z,14Z)-eicosadienoic acid [endoplasmic reticulum] + ATP [endoplasmic reticulum] + CoA [endoplasmic reticulum]. (reversible) (No3), encoded by SLC27A2.
- 0.00023148 prot_P33121 [extracellular] + pmet_HMR_3002_REV [endoplasmic reticulum] → (11Z,14Z)-eicosadienoic acid [endoplasmic reticulum] + ATP [endoplasmic reticulum] + CoA [endoplasmic reticulum]. (reversible) (No4), encoded by ACSL1.
- 0.00023148 prot_Q9UKU0 [extracellular] + pmet_HMR_3002_REV [endoplasmic reticulum] → (11Z,14Z)-eicosadienoic acid [endoplasmic reticulum] + ATP [endoplasmic reticulum] + CoA [endoplasmic reticulum]. (reversible) (No5), encoded by ACSL6.
- 0.00023148 prot_Q9ULC5 [extracellular] + pmet_HMR_3002_REV [endoplasmic reticulum] → (11Z,14Z)-eicosadienoic acid [endoplasmic reticulum] + ATP [endoplasmic reticulum] + CoA [endoplasmic reticulum]. (reversible) (No6), encoded by ACSL5.
- 0.0095785 prot_O95573 [extracellular] + pmet_HMR_3002 [endoplasmic reticulum] → (11Z,14Z)-eicosadienoyl-CoA [endoplasmic reticulum] + AMP [endoplasmic reticulum] + PPi [endoplasmic reticulum]. (No2), encoded by ACSL3.
- 0.0095785 prot_O14975 [extracellular] + pmet_HMR_3002 [endoplasmic reticulum] → (11Z,14Z)-eicosadienoyl-CoA [endoplasmic reticulum] + AMP [endoplasmic reticulum] + PPi [endoplasmic reticulum]. (No3), encoded by SLC27A2.
- 0.0095785 prot_P33121 [extracellular] + pmet_HMR_3002 [endoplasmic reticulum] → (11Z,14Z)-eicosadienoyl-CoA [endoplasmic reticulum] + AMP [endoplasmic reticulum] + PPi [endoplasmic reticulum]. (No4), encoded by ACSL1.
- 0.0095785 prot_Q9UKU0 [extracellular] + pmet_HMR_3002 [endoplasmic reticulum] → (11Z,14Z)-eicosadienoyl-CoA [endoplasmic reticulum] + AMP [endoplasmic reticulum] + PPi [endoplasmic reticulum]. (No5), encoded by ACSL6.
- 0.0095785 prot_Q9ULC5 [extracellular] + pmet_HMR_3002 [endoplasmic reticulum] → (11Z,14Z)-eicosadienoyl-CoA [endoplasmic reticulum] + AMP [endoplasmic reticulum] + PPi [endoplasmic reticulum]. (No6), encoded by ACSL5.
- (13Z,16Z)-docosadienoic acid + ATP + CoA → pmet_HMR_3003 in the endoplasmic reticulum. (arm), encoded by ACSL4 or ACSL3 or SLC27A2 or ACSL1 or ACSL6 or ACSL5.
- 0.0095785 prot_O60488 [extracellular] + pmet_HMR_3003 [endoplasmic reticulum] → (13Z,16Z)-docosadienoyl-CoA [endoplasmic reticulum] + AMP [endoplasmic reticulum] + PPi [endoplasmic reticulum]. (No1), encoded by ACSL4.
- (13Z,16Z)-docosadienoyl-CoA + AMP + PPi → pmet_HMR_3003_REV in the endoplasmic reticulum. (reversible) (arm), encoded by ACSL4 or ACSL3 or SLC27A2 or ACSL1 or ACSL6 or ACSL5.
- 0.00023148 prot_O60488 [extracellular] + pmet_HMR_3003_REV [endoplasmic reticulum] → (13Z,16Z)-docosadienoic acid [endoplasmic reticulum] + ATP [endoplasmic reticulum] + CoA [endoplasmic reticulum]. (reversible) (No1), encoded by ACSL4.
- 0.00023148 prot_O95573 [extracellular] + pmet_HMR_3003_REV [endoplasmic reticulum] → (13Z,16Z)-docosadienoic acid [endoplasmic reticulum] + ATP [endoplasmic reticulum] + CoA [endoplasmic reticulum]. (reversible) (No2), encoded by ACSL3.
- 0.00023148 prot_O14975 [extracellular] + pmet_HMR_3003_REV [endoplasmic reticulum] → (13Z,16Z)-docosadienoic acid [endoplasmic reticulum] + ATP [endoplasmic reticulum] + CoA [endoplasmic reticulum]. (reversible) (No3), encoded by SLC27A2.
- 0.00023148 prot_P33121 [extracellular] + pmet_HMR_3003_REV [endoplasmic reticulum] → (13Z,16Z)-docosadienoic acid [endoplasmic reticulum] + ATP [endoplasmic reticulum] + CoA [endoplasmic reticulum]. (reversible) (No4), encoded by ACSL1.
- 0.00023148 prot_Q9UKU0 [extracellular] + pmet_HMR_3003_REV [endoplasmic reticulum] → (13Z,16Z)-docosadienoic acid [endoplasmic reticulum] + ATP [endoplasmic reticulum] + CoA [endoplasmic reticulum]. (reversible) (No5), encoded by ACSL6.
- 0.00023148 prot_Q9ULC5 [extracellular] + pmet_HMR_3003_REV [endoplasmic reticulum] → (13Z,16Z)-docosadienoic acid [endoplasmic reticulum] + ATP [endoplasmic reticulum] + CoA [endoplasmic reticulum]. (reversible) (No6), encoded by ACSL5.
- 0.0095785 prot_O95573 [extracellular] + pmet_HMR_3003 [endoplasmic reticulum] → (13Z,16Z)-docosadienoyl-CoA [endoplasmic reticulum] + AMP [endoplasmic reticulum] + PPi [endoplasmic reticulum]. (No2), encoded by ACSL3.
- 0.0095785 prot_O14975 [extracellular] + pmet_HMR_3003 [endoplasmic reticulum] → (13Z,16Z)-docosadienoyl-CoA [endoplasmic reticulum] + AMP [endoplasmic reticulum] + PPi [endoplasmic reticulum]. (No3), encoded by SLC27A2.
- 0.0095785 prot_P33121 [extracellular] + pmet_HMR_3003 [endoplasmic reticulum] → (13Z,16Z)-docosadienoyl-CoA [endoplasmic reticulum] + AMP [endoplasmic reticulum] + PPi [endoplasmic reticulum]. (No4), encoded by ACSL1.
- 0.0095785 prot_Q9UKU0 [extracellular] + pmet_HMR_3003 [endoplasmic reticulum] → (13Z,16Z)-docosadienoyl-CoA [endoplasmic reticulum] + AMP [endoplasmic reticulum] + PPi [endoplasmic reticulum]. (No5), encoded by ACSL6.
- 0.0095785 prot_Q9ULC5 [extracellular] + pmet_HMR_3003 [endoplasmic reticulum] → (13Z,16Z)-docosadienoyl-CoA [endoplasmic reticulum] + AMP [endoplasmic reticulum] + PPi [endoplasmic reticulum]. (No6), encoded by ACSL5.

Subsystem: Fatty acid activation (endoplasmic reticular)